One subsystem of bin64.mdl (vicru93/Community-scale-metabolic-modelling-in-AD), a genome-scale metabolic model of an organism or community that the file does not name: 18 reactions and 32 genes.
The model file names no subsystems; reactions are grouped by the subsystem or pathway that their identifiers have in BiGG, VMH, KEGG or MetaCyc, so a group may be only a fragment of its pathway.

1. N2-Acetyl-L-ornithine:2-oxoglutarate aminotransferase, EC 2.6.1.11
   2-Oxoglutarate + N-Acetylornithine <=> L-Glutamate + 2-Acetamido-5-oxopentanoate  (cytosol)
   Genes: bin64.fa_assembly.RAST.CDS.384_mRNA and bin64.fa_assembly.RAST.CDS.384
   Rhea 18052; KEGG R02283; MetaNetX MNXR95388

2. ATP:L-glutamate 5-phosphotransferase, EC 2.7.2.11
   ATP + L-Glutamate => ADP + L-Glutamyl 5-phosphate  (cytosol)
   Genes: bin64.fa_assembly.RAST.CDS.751
   Rhea 14880, 14878; KEGG R00239; MetaNetX MNXR100277

3. L-glutamate-5-semialdehyde:NADP+ 5-oxidoreductase (phosphorylating), EC 1.2.1.41
   NADPH + H+ + L-Glutamyl 5-phosphate => NADP + Phosphate + L-Glutamate5-semialdehyde  (cytosol)
   Genes: bin64.fa_assembly.RAST.CDS.2826 and bin64.fa_assembly.RAST.CDS.2826_mRNA
   Rhea 19543, 19544; KEGG R03313; MetaNetX MNXR99896

4. L-glutamate 5-semialdehyde dehydratase (spontaneous)
   L-Glutamate5-semialdehyde => H2O + H+ + 1-Pyrroline-5-carboxylate  (cytosol)
   Rhea 28237; KEGG R03314; MetaNetX MNXR139188, MNXR99897

5. L-Proline:NADP+ 5-oxidoreductase, EC 1.5.1.2
   NADP + L-Proline <=> NADPH + 2 H+ + 1-Pyrroline-5-carboxylate  (cytosol)
   Genes: bin64.fa_assembly.RAST.CDS.594_mRNA and bin64.fa_assembly.RAST.CDS.594
   Rhea 14107, 14111; KEGG R01251; MetaNetX MNXR139030, MNXR102302

6. L-Proline:NAD+ 5-oxidoreductase, EC 1.5.1.2
   NAD + L-Proline <=> NADH + 2 H+ + 1-Pyrroline-5-carboxylate  (cytosol)
   Genes: bin64.fa_assembly.RAST.CDS.594_mRNA and bin64.fa_assembly.RAST.CDS.594
   Rhea 14108; KEGG R01248; MetaNetX MNXR139029, MNXR102303

7. Acetyl-CoA:L-glutamate N-acetyltransferase, EC 2.3.1.1
   Acetyl-CoA + L-Glutamate => CoA + H+ + N-Acetyl-L-glutamate  (cytosol)
   Genes: bin64.fa_assembly.RAST.CDS.386 or (bin64.fa_assembly.RAST.CDS.1537 and bin64.fa_assembly.RAST.CDS.2673 and bin64.fa_assembly.RAST.CDS.2388 and bin64.fa_assembly.RAST.CDS.2388_mRNA and bin64.fa_assembly.RAST.CDS.1537_mRNA and bin64.fa_assembly.RAST.CDS.2673_mRNA)
   Rhea 24295; KEGG R00259; MetaNetX MNXR95259

8. N2-Acetyl-L-ornithine:L-glutamate N-acetyltransferase, EC 2.3.1.35
   L-Glutamate + N-Acetylornithine <=> Ornithine + N-Acetyl-L-glutamate  (cytosol)
   Genes: bin64.fa_assembly.RAST.CDS.386
   Rhea 15350, 15352; KEGG R02282; MetaNetX MNXR102221

9. Carbamoyl-phosphate:L-ornithine carbamoyltransferase, EC 2.1.3.3
   Ornithine + Carbamoylphosphate => Phosphate + H+ + Citrulline  (cytosol)
   Genes: bin64.fa_assembly.RAST.CDS.383_mRNA and bin64.fa_assembly.RAST.CDS.383
   Rhea 19516; KEGG R01398; MetaNetX MNXR141874, MNXR102137

10. ATP:N-acetyl-L-glutamate 5-phosphotransferase, EC 2.7.2.8
   ATP + N-Acetyl-L-glutamate <=> ADP + n-acetylglutamyl-phosphate  (cytosol)
   Genes: bin64.fa_assembly.RAST.CDS.385_mRNA and bin64.fa_assembly.RAST.CDS.385
   Rhea 14632; KEGG R02649; MetaNetX MNXR95256

11. N-acetyl-L-glutamate-5-semialdehyde:NADP+ 5-oxidoreductase (phosphrylating), EC 1.2.1.38
   NADPH + H+ + n-acetylglutamyl-phosphate => NADP + Phosphate + 2-Acetamido-5-oxopentanoate  (cytosol)
   Genes: bin64.fa_assembly.RAST.CDS.387_mRNA and bin64.fa_assembly.RAST.CDS.387
   Rhea 21591; KEGG R03443; MetaNetX MNXR95530

12. 4-Guanidinobutanamide amidohydrolase, EC 3.5.1.4
   H2O + 4-Guanidinobutanamide => NH3 + 4-Guanidinobutanoate  (cytosol)
   Genes: bin64.fa_assembly.RAST.CDS.507 and bin64.fa_assembly.RAST.CDS.507_mRNA
   Rhea 34376, 34378; KEGG R03180; MetaNetX MNXR95812

13. L-arginine carboxy-lyase (agmatine-forming), EC 4.1.1.19
   L-Arginine + H+ => CO2 + Agmatine  (cytosol)
   Genes: bin64.fa_assembly.RAST.CDS.1068 and bin64.fa_assembly.RAST.CDS.2715_mRNA and bin64.fa_assembly.RAST.CDS.2715 and bin64.fa_assembly.RAST.CDS.1068_mRNA
   Rhea 17644; KEGG R00566; MetaNetX MNXR95940

14. Agmatine iminohydrolase, EC 3.5.3.12
   H2O + Agmatine => NH3 + N-Carbamoylputrescine  (cytosol)
   Genes: bin64.fa_assembly.RAST.CDS.2144_mRNA and bin64.fa_assembly.RAST.CDS.2144
   Rhea 18040; KEGG R01416; MetaNetX MNXR95529

15. N-Carbamoylputrescine amidohydrolase, EC 3.5.1.53
   H2O + 2 H+ + N-Carbamoylputrescine => CO2 + NH3 + Putrescine  (cytosol)
   Genes: bin64.fa_assembly.RAST.CDS.2145 and bin64.fa_assembly.RAST.CDS.2145_mRNA
   Rhea 22285, 22287; KEGG R01152; MetaNetX MNXR96800

16. 4-Aminobutyraldehyde:NAD+ oxidoreductase, EC 1.2.1.3
   H2O + NADP + 4-Aminobutanal => NADPH + 2 H+ + GABA  (cytosol)
   Genes: bin64.fa_assembly.RAST.CDS.1583 and bin64.fa_assembly.RAST.CDS.1583_mRNA
   Rhea 30806; KEGG R01986; MetaNetX MNXR94991

17. 4-aminobutanal:NAD+ 1-oxidoreductase, EC 1.2.1.3, 1.2.1.19, 1.2.1.-
   H2O + NAD + 4-Aminobutanal => NADH + 2 H+ + GABA  (cytosol)
   Genes: bin64.fa_assembly.RAST.CDS.1583 and bin64.fa_assembly.RAST.CDS.1583_mRNA
   Rhea 19108, 19106; KEGG R02549; MetaNetX MNXR95191

18. rxn05129
   Phosphocreatine => Phosphate + Creatinine  (cytosol)
   KEGG R07420; MetaNetX MNXR111061

Subsystem: Arginine and proline metabolism